A KEGG organism pathway
Organism: Pseudomonas solani Sm006 (Prokaryotes > Bacteria > other Gammaproteobacteria > Pseudomonas) (part 4 of 10)
Projected from a reference pathway through KEGG orthologs, so not all of it need apply to this organism.

Reaction sequence 33:
2. D-glycero-beta-D-manno-Heptose 7-phosphate <=> D-glycero-beta-D-manno-Heptose 1,7-bisphosphate. ATP + D-glycero-beta-D-manno-Heptose 7-phosphate <=> ADP + D-glycero-beta-D-manno-Heptose 1,7-bisphosphate (R05646, EC 2.7.1.167). Catalysed by D-beta-D-heptose 7-phosphate kinase / D-beta-D-heptose 1-phosphate adenosyltransferase: hldE (PSm6_15050).
3. D-glycero-beta-D-manno-Heptose 1,7-bisphosphate <=> D-glycero-beta-D-manno-Heptose 1-phosphate. D-glycero-beta-D-manno-Heptose 1,7-bisphosphate + H2O <=> D-glycero-beta-D-manno-Heptose 1-phosphate + Orthophosphate (R05647, EC 3.1.3.82). Catalysed by D-glycero-D-manno-heptose 1,7-bisphosphate phosphatase: gmhB (PSm6_20120).
4. D-glycero-beta-D-manno-Heptose 1-phosphate <=> ADP-D-glycero-beta-D-manno-heptose. ATP + D-glycero-beta-D-manno-Heptose 1-phosphate <=> Diphosphate + ADP-D-glycero-beta-D-manno-heptose (R05644, EC 2.7.7.70). Catalysed by D-beta-D-heptose 7-phosphate kinase / D-beta-D-heptose 1-phosphate adenosyltransferase: hldE.
5. ADP-D-glycero-beta-D-manno-heptose <=> ADP-L-glycero-beta-D-manno-heptose (R05176, EC 5.1.3.20). Catalysed by ADP-L-glycero-D-manno-heptose 6-epimerase: hldD (PSm6_37000).

Reaction sequence 34:
1. L-Tyrosine <=> 3-(4-Hydroxyphenyl)pyruvate. L-Tyrosine + 2-Oxoglutarate <=> 3-(4-Hydroxyphenyl)pyruvate + L-Glutamate (R00734, EC 2.6.1.1, 2.6.1.57, 2.6.1.9). Catalysed by aspartate aminotransferase: phhC (PSm6_03790); histidinol-phosphate aminotransferase: hisC, hisC2; aromatic-amino-acid transaminase: aspC.
2. 3-(4-Hydroxyphenyl)pyruvate <=> Homogentisate. 3-(4-Hydroxyphenyl)pyruvate + Oxygen <=> Homogentisate + CO2 (R02521, EC 1.13.11.27). Catalysed by 4-hydroxyphenylpyruvate dioxygenase: PSm6_58310.
3. Homogentisate <=> 4-Maleylacetoacetate. Homogentisate + Oxygen <=> 4-Maleylacetoacetate (R02519, EC 1.13.11.5). Catalysed by homogentisate 1,2-dioxygenase: hmgA (PSm6_58330).
4. 4-Maleylacetoacetate <=> 4-Fumarylacetoacetate (R03181, EC 5.2.1.2). Catalysed by maleylacetoacetate isomerase: maiA (PSm6_58300).
5. 4-Fumarylacetoacetate <=> Acetoacetate + Fumarate. Acetoacetate + Fumarate <=> 4-Fumarylacetoacetate + H2O (R01364, EC 3.7.1.2). Catalysed by fumarylacetoacetase: fahA (PSm6_58340).

Reaction sequence 35:
1. L-Histidine <=> Urocanate. L-Histidine <=> Urocanate + Ammonia (R01168, EC 4.3.1.3). Catalysed by histidine ammonia-lyase: hutH-1 (PSm6_15510), PSm6_16150, hutH (PSm6_16200).
2. Urocanate <=> 4-Imidazolone-5-propanoate. 4-Imidazolone-5-propanoate <=> Urocanate + H2O (R02914, EC 4.2.1.49). Catalysed by urocanate hydratase: hutU (PSm6_16210).
3. 4-Imidazolone-5-propanoate <=> N-Formimino-L-glutamate. 4-Imidazolone-5-propanoate + H2O <=> N-Formimino-L-glutamate (R02288, EC 3.5.2.7). Catalysed by imidazolonepropionase: hutI (PSm6_16140).
4. N-Formimino-L-glutamate <=> N-Formyl-L-glutamate. N-Formimino-L-glutamate + H2O <=> N-Formyl-L-glutamate + Ammonia (R02286, EC 3.5.3.13). Catalysed by formimidoylglutamate deiminase: PSm6_16240.
5. N-Formyl-L-glutamate <=> L-Glutamate. N-Formyl-L-glutamate + H2O <=> Formate + L-Glutamate (R00525, EC 3.5.1.68). Catalysed by N-formylglutamate deformylase: hutG (PSm6_16130).

Reaction sequence 36:
1. L-Aspartate <=> Iminoaspartate. L-Aspartate + Oxygen <=> Iminoaspartate + Hydrogen peroxide (R00481, EC 1.4.3.16). Catalysed by L-aspartate oxidase: nadB (PSm6_05130).
2. Iminoaspartate <=> Quinolinate. Quinolinate + 2 H2O + Orthophosphate <=> Iminoaspartate + Glycerone phosphate (R04292, EC 2.5.1.72). Catalysed by quinolinate synthase: nadA (PSm6_06170).
3. Quinolinate <=> Nicotinate D-ribonucleotide. Nicotinate D-ribonucleotide + Diphosphate + CO2 <=> Quinolinate + 5-Phospho-alpha-D-ribose 1-diphosphate (R03348, EC 2.4.2.19). Catalysed by nicotinate-nucleotide pyrophosphorylase (carboxylating): PSm6_31660.
4. Nicotinate D-ribonucleotide <=> Deamino-NAD+. ATP + Nicotinate D-ribonucleotide <=> Diphosphate + Deamino-NAD+ (R03005, EC 2.7.7.1, 2.7.7.18). Catalysed by nicotinate-nucleotide adenylyltransferase: nadD (PSm6_29280); HTH-type transcriptional regulator, transcriptional repressor of NAD biosynthesis genes: PSm6_36060.
5. Deamino-NAD+ <=> NAD+. ATP + Deamino-NAD+ + Ammonia <=> AMP + Diphosphate + NAD+ (R00189, EC 6.3.1.5). Catalysed by NAD+ synthase: nadE (PSm6_35230).

Reaction sequence 37:
1. L-Valine <=> 3-Methyl-2-oxobutanoic acid. Reaction R01214 (ilvE), as in step 5 of reaction sequence 5.
2. 3-Methyl-2-oxobutanoic acid <=> 2-Dehydropantoate. 5,10-Methylenetetrahydrofolate + 3-Methyl-2-oxobutanoic acid + H2O <=> Tetrahydrofolate + 2-Dehydropantoate (R01226, EC 2.1.2.11). Catalysed by 3-methyl-2-oxobutanoate hydroxymethyltransferase: panB_1 (PSm6_12430), panB_2 (PSm6_56240), panB1 (PSm6_60290).
3. 2-Dehydropantoate <=> (R)-Pantoate. (R)-Pantoate + NADP+ <=> 2-Dehydropantoate + NADPH + H+ (R02472, EC 1.1.1.169). Catalysed by 2-dehydropantoate 2-reductase: panE (PSm6_32950), PSm6_40230, PSm6_49210.
4. New starting compound: L-Aspartate <=> beta-Alanine. L-Aspartate <=> beta-Alanine + CO2 (R00489, EC 4.1.1.11). Catalysed by aspartate 1-decarboxylase: panD (PSm6_12450).
5. (R)-Pantoate + beta-Alanine <=> Pantothenate. ATP + (R)-Pantoate + beta-Alanine <=> AMP + Diphosphate + Pantothenate (R02473, EC 6.3.2.1). Catalysed by pantoate--beta-alanine ligase: panC (PSm6_12440).

Reaction sequence 38:
1. D-Fructose 6-phosphate + D-Glyceraldehyde 3-phosphate <=> D-Erythrose 4-phosphate + D-Xylulose 5-phosphate (R01067, EC 2.2.1.1). Catalysed by transketolase: tktA (PSm6_24780).
2. D-Erythrose 4-phosphate + D-Fructose 6-phosphate <=> Sedoheptulose 7-phosphate + D-Glyceraldehyde 3-phosphate. Sedoheptulose 7-phosphate + D-Glyceraldehyde 3-phosphate <=> D-Erythrose 4-phosphate + D-Fructose 6-phosphate (R08575, EC 2.2.1.2). Catalysed by transaldolase: tal (PSm6_46860).
3. Sedoheptulose 7-phosphate + D-Glyceraldehyde 3-phosphate <=> D-Ribose 5-phosphate + D-Xylulose 5-phosphate (R01641, EC 2.2.1.1). Catalysed by transketolase: tktA.
4. D-Xylulose 5-phosphate <=> D-Ribulose 5-phosphate. D-Ribulose 5-phosphate <=> D-Xylulose 5-phosphate (R01529, EC 5.1.3.1). Catalysed by ribulose-phosphate 3-epimerase: rpe (PSm6_26710).
5. D-Ribulose 5-phosphate <=> D-Ribose 5-phosphate. D-Ribose 5-phosphate <=> D-Ribulose 5-phosphate (R01056, EC 5.3.1.6). Catalysed by ribose 5-phosphate isomerase A: rpiA (PSm6_23670).

Reaction sequence 39:
1. Pantothenate <=> D-4'-Phosphopantothenate. ATP + Pantothenate <=> ADP + D-4'-Phosphopantothenate (R03018, EC 2.7.1.33). Catalysed by type III pantothenate kinase: coaX (PSm6_26960).
2. D-4'-Phosphopantothenate <=> (R)-4'-Phosphopantothenoyl-L-cysteine. CTP + D-4'-Phosphopantothenate + L-Cysteine <=> CMP + Diphosphate + (R)-4'-Phosphopantothenoyl-L-cysteine (R04231, EC 6.3.2.5). Catalysed by phosphopantothenoylcysteine decarboxylase / phosphopantothenate---cysteine ligase: coaC (PSm6_21840).
3. (R)-4'-Phosphopantothenoyl-L-cysteine <=> Pantetheine 4'-phosphate. (R)-4'-Phosphopantothenoyl-L-cysteine <=> Pantetheine 4'-phosphate + CO2 (R03269, EC 4.1.1.36). Catalysed by phosphopantothenoylcysteine decarboxylase / phosphopantothenate---cysteine ligase: coaC.
4. Pantetheine 4'-phosphate <=> Dephospho-CoA. ATP + Pantetheine 4'-phosphate <=> Diphosphate + Dephospho-CoA (R03035, EC 2.7.7.3). Catalysed by pantetheine-phosphate adenylyltransferase: coaD (PSm6_23960).
5. Dephospho-CoA <=> CoA. ATP + Dephospho-CoA <=> ADP + CoA (R00130, EC 2.7.1.24). Catalysed by dephospho-CoA kinase: coaE (PSm6_31600).

Reaction sequence 40:
1. Pimeloyl-[acyl-carrier protein] <=> 8-Amino-7-oxononanoate. Pimeloyl-[acyl-carrier protein] + L-Alanine <=> 8-Amino-7-oxononanoate + Acyl-carrier protein + CO2 (R10124, EC 2.3.1.47). Catalysed by 8-amino-7-oxononanoate synthase: bioF (PSm6_25790).
2. New starting compound: Pimeloyl-CoA <=> 8-Amino-7-oxononanoate. Pimeloyl-CoA + L-Alanine <=> 8-Amino-7-oxononanoate + CoA + CO2 (R03210, EC 2.3.1.47). Catalysed by 8-amino-7-oxononanoate synthase: bioF.
3. 8-Amino-7-oxononanoate <=> 7,8-Diaminononanoate. S-Adenosyl-L-methionine + 8-Amino-7-oxononanoate <=> S-Adenosyl-4-methylthio-2-oxobutanoate + 7,8-Diaminononanoate (R03231, EC 2.6.1.62). Catalysed by adenosylmethionine---8-amino-7-oxononanoate aminotransferase: bioA (PSm6_24530).
4. 7,8-Diaminononanoate <=> Dethiobiotin. ATP + 7,8-Diaminononanoate + CO2 <=> ADP + Orthophosphate + Dethiobiotin (R03182, EC 6.3.3.3). Catalysed by dethiobiotin synthetase: bioD (PSm6_25820).
5. Dethiobiotin <=> Biotin. Dethiobiotin + Sulfur donor + 2 S-Adenosyl-L-methionine + 2 e- + 2 H+ <=> Biotin + 2 L-Methionine + 2 5'-Deoxyadenosine (R01078, EC 2.8.1.6). Catalysed by biotin synthase: bioB (PSm6_25780).

Reaction sequence 41:
1. 3,4-Dihydroxyphenylacetate <=> 2-Hydroxy-5-carboxymethylmuconate semialdehyde. 3,4-Dihydroxyphenylacetate + Oxygen <=> 2-Hydroxy-5-carboxymethylmuconate semialdehyde (R03303, EC 1.13.11.15). Catalysed by 3,4-dihydroxyphenylacetate 2,3-dioxygenase: hpcB (PSm6_54030).
2. 2-Hydroxy-5-carboxymethylmuconate semialdehyde <=> 5-Carboxymethyl-2-hydroxymuconate. 2-Hydroxy-5-carboxymethylmuconate semialdehyde + NAD+ + H2O <=> 5-Carboxymethyl-2-hydroxymuconate + NADH + H+ (R04418, EC 1.2.1.60). Catalysed by 5-carboxymethyl-2-hydroxymuconic-semialdehyde dehydrogenase: hpcC (PSm6_54020).
3. 5-Carboxymethyl-2-hydroxymuconate <=> 5-Carboxy-2-oxohept-3-enedioate (R04379, EC 5.3.3.10). Catalysed by 5-carboxymethyl-2-hydroxymuconate isomerase: hpcD (PSm6_54040).
4. 5-Carboxy-2-oxohept-3-enedioate <=> 2-Hydroxyhepta-2,4-dienedioate. 5-Carboxy-2-oxohept-3-enedioate <=> 2-Hydroxyhepta-2,4-dienedioate + CO2 (R04380, EC 4.1.1.68). Catalysed by 5-oxopent-3-ene-1,2,5-tricarboxylate decarboxylase / 2-hydroxyhepta-2,4-diene-1,7-dioate isomerase: PSm6_54000, PSm6_54010.
5. 2-Hydroxyhepta-2,4-dienedioate <=> 2-Oxohept-3-enedioate. 2-Oxohept-3-enedioate <=> 2-Hydroxyhepta-2,4-dienedioate (R04134, EC 5.3.3.-). Catalysed by 5-oxopent-3-ene-1,2,5-tricarboxylate decarboxylase / 2-hydroxyhepta-2,4-diene-1,7-dioate isomerase: PSm6_54000, PSm6_54010.

Reaction sequence 42:
1. L-Arginine <=> N2-Succinyl-L-arginine. Succinyl-CoA + L-Arginine <=> CoA + N2-Succinyl-L-arginine (R00832, EC 2.3.1.109). Catalysed by arginine N-succinyltransferase: aruG (PSm6_03620), astA (PSm6_03630).
2. N2-Succinyl-L-arginine <=> N2-Succinyl-L-ornithine. N2-Succinyl-L-arginine + 2 H2O <=> N2-Succinyl-L-ornithine + CO2 + 2 Ammonia (R04189, EC 3.5.3.23). Catalysed by succinylarginine dihydrolase: astB (PSm6_03600).
3. N2-Succinyl-L-ornithine <=> N-Succinyl-L-glutamate 5-semialdehyde. N2-Succinyl-L-ornithine + 2-Oxoglutarate <=> N-Succinyl-L-glutamate 5-semialdehyde + L-Glutamate (R04217, EC 2.6.1.81). Catalysed by succinylornithine aminotransferase: aruC (PSm6_03640).
4. N-Succinyl-L-glutamate 5-semialdehyde <=> N-Succinyl-L-glutamate. N-Succinyl-L-glutamate 5-semialdehyde + NAD+ + H2O <=> N-Succinyl-L-glutamate + NADH + H+ (R05049, EC 1.2.1.71). Catalysed by succinylglutamic semialdehyde dehydrogenase: astD (PSm6_03610).
5. N-Succinyl-L-glutamate <=> L-Glutamate. N-Succinyl-L-glutamate + H2O <=> L-Glutamate + Succinate (R00411, EC 3.5.1.96). Catalysed by succinylglutamate desuccinylase: astE (PSm6_03580).

Reaction sequence 43:
1. GTP <=> (8S)-3',8-Cyclo-7,8-dihydroguanosine 5'-triphosphate. GTP + S-Adenosyl-L-methionine + Reduced acceptor <=> (8S)-3',8-Cyclo-7,8-dihydroguanosine 5'-triphosphate + 5'-Deoxyadenosine + L-Methionine + Acceptor (R09394, EC 4.1.99.22). Catalysed by GTP 3',8-cyclase: moaA (PSm6_39460), moaA2 (PSm6_42880).
2. (8S)-3',8-Cyclo-7,8-dihydroguanosine 5'-triphosphate <=> Precursor Z. (8S)-3',8-Cyclo-7,8-dihydroguanosine 5'-triphosphate + H2O <=> Precursor Z + Diphosphate (R11372, EC 4.6.1.17). Catalysed by cyclic pyranopterin monophosphate synthase: moaC (PSm6_09870).
3. Precursor Z <=> Molybdopterin. Precursor Z + 2 Thiocarboxy-[sulfur-carrier protein] <=> Molybdopterin + 2 Sulfur-carrier protein (R09395, EC 2.8.1.12). Catalysed by molybdopterin synthase catalytic subunit: moaE (PSm6_09850).
4. Molybdopterin <=> Adenylated molybdopterin. ATP + Molybdopterin <=> Diphosphate + Adenylated molybdopterin (R09726, EC 2.7.7.75). Catalysed by molybdopterin adenylyltransferase: moaB2 (PSm6_38680).
5. Adenylated molybdopterin <=> Molybdoenzyme molybdenum cofactor. Adenylated molybdopterin + Molybdate <=> Molybdoenzyme molybdenum cofactor + AMP + H2O (R09735, EC 2.10.1.1). Catalysed by molybdopterin molybdotransferase: PSm6_38690.

Reaction sequence 44:
1. IMP <=> N6-(1,2-Dicarboxyethyl)-AMP. GTP + IMP + L-Aspartate <=> GDP + Orthophosphate + N6-(1,2-Dicarboxyethyl)-AMP (R01135, EC 6.3.4.4). Catalysed by adenylosuccinate synthase: purA (PSm6_14530).
2. N6-(1,2-Dicarboxyethyl)-AMP <=> AMP. N6-(1,2-Dicarboxyethyl)-AMP <=> Fumarate + AMP (R01083, EC 4.3.2.2). Catalysed by adenylosuccinate lyase: purB.
3. AMP <=> ADP. ATP + AMP <=> 2 ADP (R00127, EC 2.7.4.3). Catalysed by adenylate kinase: adk (PSm6_07880).
4. ADP <=> ATP. ATP + NDP <=> ADP + Nucleoside triphosphate (R00331, EC 2.7.4.6). Catalysed by nucleoside-diphosphate kinase: ndk.

Reaction sequence 45:
1. L-Arginine <=> Agmatine. L-Arginine <=> Agmatine + CO2 (R00566, EC 4.1.1.19). Catalysed by arginine decarboxylase: ldcA (PSm6_01530); arginine decarboxylase: speA_1 (PSm6_13610).
2. Agmatine <=> Putrescine. Agmatine + H2O <=> Putrescine + Urea (R01157, EC 3.5.3.11). Catalysed by agmatinase: speB (PSm6_26180).
3. New starting compound: S-Adenosyl-L-methionine <=> S-Adenosylmethioninamine. Reaction R00178 (speD), as in step 2 of reaction sequence 13.
4. S-Adenosylmethioninamine + Putrescine <=> Spermidine. Reaction R01920 (speE), as in step 3 of reaction sequence 13.

Reaction sequence 46:
1. D-Ribulose 5-phosphate <=> D-Arabinose 5-phosphate. D-Arabinose 5-phosphate <=> D-Ribulose 5-phosphate (R01530, EC 5.3.1.13). Catalysed by arabinose-5-phosphate isomerase: kdsD (PSm6_32310).
2. D-Arabinose 5-phosphate <=> 3-Deoxy-D-manno-octulosonate 8-phosphate. 3-Deoxy-D-manno-octulosonate 8-phosphate + Orthophosphate <=> Phosphoenolpyruvate + D-Arabinose 5-phosphate + H2O (R03254, EC 2.5.1.55). Catalysed by 2-dehydro-3-deoxyphosphooctonate aldolase (KDO 8-P synthase): kdsA (PSm6_07280).
3. 3-Deoxy-D-manno-octulosonate 8-phosphate <=> 3-Deoxy-D-manno-octulosonate. 3-Deoxy-D-manno-octulosonate 8-phosphate + H2O <=> 3-Deoxy-D-manno-octulosonate + Orthophosphate (R03350, EC 3.1.3.45). Catalysed by 3-deoxy-D-manno-octulosonate 8-phosphate phosphatase (KDO 8-P phosphatase): PSm6_32300.
4. 3-Deoxy-D-manno-octulosonate <=> CMP-3-deoxy-D-manno-octulosonate. CTP + 3-Deoxy-D-manno-octulosonate <=> Diphosphate + CMP-3-deoxy-D-manno-octulosonate (R03351, EC 2.7.7.38). Catalysed by 3-deoxy-manno-octulosonate cytidylyltransferase (CMP-KDO synthetase): kdsB (PSm6_39220).

Reaction sequence 47:
1. beta-D-Glucose 6-phosphate <=> D-Glucono-1,5-lactone 6-phosphate. beta-D-Glucose 6-phosphate + NADP+ <=> D-Glucono-1,5-lactone 6-phosphate + NADPH + H+ (R02736, EC 1.1.1.363, 1.1.1.49). Catalysed by glucose-6-phosphate 1-dehydrogenase: zwf_1 (PSm6_19490), zwf_2 (PSm6_48040).
2. D-Glucono-1,5-lactone 6-phosphate <=> 6-Phospho-D-gluconate. D-Glucono-1,5-lactone 6-phosphate + H2O <=> 6-Phospho-D-gluconate (R02035, EC 3.1.1.31). Catalysed by 6-phosphogluconolactonase: pgl (PSm6_48050); 6-phosphogluconolactonase: PSm6_51020.
3. 6-Phospho-D-gluconate <=> 2-Dehydro-3-deoxy-6-phospho-D-gluconate. 6-Phospho-D-gluconate <=> 2-Dehydro-3-deoxy-6-phospho-D-gluconate + H2O (R02036, EC 4.2.1.12). Catalysed by phosphogluconate dehydratase: PSm6_47900.
4. 2-Dehydro-3-deoxy-6-phospho-D-gluconate <=> D-Glyceraldehyde 3-phosphate + Pyruvate (R05605, EC 4.1.2.14). Catalysed by 2-dehydro-3-deoxyphosphogluconate aldolase / (4S)-4-hydroxy-2-oxoglutarate aldolase: PSm6_37670, eda-1 (PSm6_48060).

Reaction sequence 48:
1. Sulfate <=> Adenylyl sulfate. ATP + Sulfate <=> Diphosphate + Adenylyl sulfate (R00529, EC 2.7.7.4). Catalysed by bifunctional enzyme CysN/CysC: cysN (PSm6_32490); sulfate adenylyltransferase subunit 2: cysD (PSm6_32470); sulfate adenylyltransferase: PSm6_04330.
2. Adenylyl sulfate <=> 3'-Phosphoadenylyl sulfate. ATP + Adenylyl sulfate <=> ADP + 3'-Phosphoadenylyl sulfate (R00509, EC 2.7.1.25). Catalysed by adenylylsulfate kinase: PSm6_28190; bifunctional enzyme CysN/CysC: cysN.
3. 3'-Phosphoadenylyl sulfate <=> Sulfite. Thioredoxin + 3'-Phosphoadenylyl sulfate <=> Thioredoxin disulfide + Sulfite + Adenosine 3',5'-bisphosphate (R02021, EC 1.8.4.8). Catalysed by phosphoadenosine phosphosulfate reductase: cysH (PSm6_40280).
4. Sulfite <=> Hydrogen sulfide. Hydrogen sulfide + 3 NADP+ + 3 H2O <=> Sulfite + 3 NADPH + 3 H+ (R00858, EC 1.8.1.2). Catalysed by sulfite reductase (NADPH) flavoprotein alpha-component: PSm6_31740; sulfite reductase (NADPH) hemoprotein beta-component: cysI (PSm6_01370), PSm6_30500.

Reaction sequence 49:
1. Glycine + Lipoylprotein <=> [Protein]-S8-aminomethyldihydrolipoyllysine + CO2 (R03425, EC 1.4.4.2). Catalysed by glycine cleavage system P protein (glycine dehydrogenase): gcvP2 (PSm6_22930), gcvP (PSm6_50440).
2. [Protein]-S8-aminomethyldihydrolipoyllysine + Tetrahydrofolate <=> Dihydrolipoylprotein + 5,10-Methylenetetrahydrofolate + Ammonia (R04125, EC 2.1.2.10). Catalysed by glycine cleavage system T protein (aminomethyltransferase): gcvT (PSm6_22910), PSm6_50420.
3. Dihydrolipoylprotein <=> Lipoylprotein. Dihydrolipoylprotein + NAD+ <=> Lipoylprotein + NADH + H+ (R03815, EC 1.8.1.4). Catalysed by dihydrolipoyl dehydrogenase: lpd3, lpdG.
4. From the substrate of step 2: Glycine + Tetrahydrofolate <=> Ammonia + 5,10-Methylenetetrahydrofolate. Glycine + Tetrahydrofolate + NAD+ <=> 5,10-Methylenetetrahydrofolate + Ammonia + CO2 + NADH + H+ (R01221, EC 1.4.1.27). Catalysed by glycine cleavage system P protein (glycine dehydrogenase): gcvP2, gcvP; dihydrolipoyl dehydrogenase: lpd3, lpdG; glycine cleavage system T protein (aminomethyltransferase): gcvT, PSm6_50420; glycine cleavage system H protein: gcvH2 (PSm6_22920), gcvH (PSm6_50450).

Reaction sequence 50:
1. Catechol <=> cis,cis-Muconate. Catechol + Oxygen <=> cis,cis-Muconate (R00817, EC 1.13.11.1). Catalysed by catechol 1,2-dioxygenase: catA (PSm6_49400).
2. cis,cis-Muconate <=> (S)-5-Oxo-2,5-dihydrofuran-2-acetate (R06989, EC 5.5.1.1). Catalysed by muconate cycloisomerase: catB (PSm6_49380).
3. (S)-5-Oxo-2,5-dihydrofuran-2-acetate <=> 2-Oxo-2,3-dihydrofuran-5-acetate (R06990, EC 5.3.3.4). Catalysed by muconolactone D-isomerase: catC (PSm6_49390).
4. 2-Oxo-2,3-dihydrofuran-5-acetate <=> 3-Oxoadipate. 2-Oxo-2,3-dihydrofuran-5-acetate + H2O <=> 3-Oxoadipate (R02991, EC 3.1.1.24). Catalysed by 3-oxoadipate enol-lactonase: PSm6_19720, PSm6_53040.

Reaction sequence 51:
1. 3-Methyl-2-oxobutanoic acid + Acetyl-CoA <=> alpha-Isopropylmalate. alpha-Isopropylmalate + CoA <=> Acetyl-CoA + 3-Methyl-2-oxobutanoic acid + H2O (R01213, EC 2.3.3.13). Catalysed by 2-isopropylmalate synthase: leuA_1 (PSm6_09120), leuA_2 (PSm6_11830).
2. alpha-Isopropylmalate => (2R,3S)-3-Isopropylmalate. alpha-Isopropylmalate <=> 2-Isopropylmaleate + H2O (R03968, EC 4.2.1.33). Catalysed by 3-isopropylmalate/(R)-2-methylmalate dehydratase large subunit: leuC (PSm6_37750); 3-isopropylmalate/(R)-2-methylmalate dehydratase small subunit: leuD (PSm6_37760). Then: (2R,3S)-3-Isopropylmalate <=> 2-Isopropylmaleate + H2O (R04001, EC 4.2.1.33). Catalysed by 3-isopropylmalate/(R)-2-methylmalate dehydratase large subunit: leuC; 3-isopropylmalate/(R)-2-methylmalate dehydratase small subunit: leuD.
3. (2R,3S)-3-Isopropylmalate <=> 4-Methyl-2-oxopentanoate. (2R,3S)-3-Isopropylmalate + NAD+ <=> (2S)-2-Isopropyl-3-oxosuccinate + NADH + H+ (R04426, EC 1.1.1.85). Catalysed by 3-isopropylmalate dehydrogenase: leuB (PSm6_37780). Then: 4-Methyl-2-oxopentanoate + CO2 <=> (2S)-2-Isopropyl-3-oxosuccinate (R01652). Non-enzymatic.

Reaction sequence 52 (genes listed for only part of it):
1. Acetyl-CoA <=> Malonyl-CoA. ATP + Acetyl-CoA + HCO3- <=> ADP + Orthophosphate + Malonyl-CoA (R00742, EC 6.4.1.2). Catalysed by acetyl-CoA carboxylase, biotin carboxylase subunit: accC (PSm6_13700); acetyl-CoA carboxylase carboxyl transferase subunit alpha: accA (PSm6_07310); acetyl-CoA carboxylase carboxyl transferase subunit beta: accD (PSm6_37850); acetyl-CoA carboxylase biotin carboxyl carrier protein: accB (PSm6_13690).
2. Malonyl-CoA <=> Malonyl-[acyl-carrier protein]. Malonyl-CoA + Acyl-carrier protein <=> CoA + Malonyl-[acyl-carrier protein] (R01626, EC 2.3.1.39). Catalysed by [acyl-carrier-protein] S-malonyltransferase: fabD (PSm6_39350).
3. From the substrate of step 1: Acetyl-CoA <=> Acetyl-[acyl-carrier protein]. Reaction R01624. No gene is listed for this step.
4. Acetyl-[acyl-carrier protein] + Malonyl-[acyl-carrier protein] <=> Acetoacetyl-[acp]. Reaction R04355 (PSm6_15590, PSm6_52950, fabB, PSm6_15620, PSm6_39380, fabF2), as in step 1 of reaction sequence 1.
  Alternative to steps 3-4: Acetyl-CoA + Malonyl-[acyl-carrier protein] <=> Acetoacetyl-[acp]. Acetyl-CoA + Malonyl-[acyl-carrier protein] <=> Acetoacetyl-[acp] + CoA + CO2 (R10707, EC 2.3.1.180). Catalysed by 3-oxoacyl-[acyl-carrier-protein] synthase III: PSm6_28650; acetoacetyl-[acyl-carrier protein] synthase: fabY (PSm6_16970).

Reaction sequence 53:
1. D-Glucose 1-phosphate <=> dTDP-glucose. dTTP + D-Glucose 1-phosphate <=> Diphosphate + dTDP-glucose (R02328, EC 2.7.7.24). Catalysed by glucose-1-phosphate thymidylyltransferase: rfbA (PSm6_16870).
2. dTDP-glucose <=> dTDP-4-oxo-6-deoxy-D-glucose. dTDP-glucose <=> dTDP-4-oxo-6-deoxy-D-glucose + H2O (R06513, EC 4.2.1.46). Catalysed by dTDP-glucose 4,6-dehydratase: PSm6_16860.
3. dTDP-4-oxo-6-deoxy-D-glucose <=> dTDP-4-dehydro-beta-L-rhamnose (R06514, EC 5.1.3.13). Catalysed by dTDP-4-dehydrorhamnose 3,5-epimerase: rfbC-2 (PSm6_16880).
4. dTDP-4-dehydro-beta-L-rhamnose <=> dTDP-L-rhamnose. dTDP-L-rhamnose + NADP+ <=> dTDP-4-dehydro-beta-L-rhamnose + NADPH + H+ (R02777, EC 1.1.1.133). Catalysed by dTDP-4-dehydrorhamnose reductase: rmlD (PSm6_16890), PSm6_27680.

Reaction sequence 54:
1. Octanoyl-[acp] <=> [Lipoyl-carrier protein E2]-N6-octanoyl-L-lysine. Octanoyl-[acp] + Lipoyl-carrier protein E2 <=> [Lipoyl-carrier protein E2]-N6-octanoyl-L-lysine + Acyl-carrier protein (R12427, EC 2.3.1.181). Catalysed by lipoyl(octanoyl) transferase: lipB (PSm6_29370).
2. [Lipoyl-carrier protein E2]-N6-octanoyl-L-lysine <=> Enzyme N6-(dihydrolipoyl)lysine. [Lipoyl-carrier protein E2]-N6-octanoyl-L-lysine + [Fe-S] cluster scaffold protein carrying a [4Fe-4S]2+ cluster + 2 S-Adenosyl-L-methionine + 2 Reduced [2Fe-2S] ferredoxin + 8 H+ <=> Enzyme N6-(dihydrolipoyl)lysine + [Fe-S] cluster scaffold protein + 2 Hydrogen sulfide + 4 Fe2+ + 2 L-Methionine + 2 5'-Deoxyadenosine + 2 Oxidized [2Fe-2S] ferredoxin (R12423, EC 2.8.1.8). Catalysed by lipoyl synthase: lipA (PSm6_29380).
3. From the substrate of step 1: Octanoyl-[acp] <=> [Glycine cleavage system H]-N6-octanoyl-L-lysine. Octanoyl-[acp] + Glycine cleavage system H <=> [Glycine cleavage system H]-N6-octanoyl-L-lysine + Acyl-carrier protein (R12428, EC 2.3.1.181). Catalysed by lipoyl(octanoyl) transferase: lipB.
4. [Glycine cleavage system H]-N6-octanoyl-L-lysine <=> Dihydrolipoylprotein. [Glycine cleavage system H]-N6-octanoyl-L-lysine + [Fe-S] cluster scaffold protein carrying a [4Fe-4S]2+ cluster + 2 S-Adenosyl-L-methionine + 2 Reduced [2Fe-2S] ferredoxin + 8 H+ <=> Dihydrolipoylprotein + [Fe-S] cluster scaffold protein + 2 Hydrogen sulfide + 4 Fe2+ + 2 L-Methionine + 2 5'-Deoxyadenosine + 2 Oxidized [2Fe-2S] ferredoxin (R12424, EC 2.8.1.8). Catalysed by lipoyl synthase: lipA.

Reaction sequence 55:
1. Hydroxyproline <=> cis-4-Hydroxy-D-proline (R03296, EC 5.1.1.8). Catalysed by 4-hydroxyproline epimerase: PSm6_48770.
2. cis-4-Hydroxy-D-proline <=> 1-Pyrroline-4-hydroxy-2-carboxylate. cis-4-Hydroxy-D-proline + Acceptor <=> 1-Pyrroline-4-hydroxy-2-carboxylate + Reduced acceptor (R11428, EC 1.5.99.-). Catalysed by D-hydroxyproline dehydrogenase: PSm6_48800.
3. 1-Pyrroline-4-hydroxy-2-carboxylate <=> 2,5-Dioxopentanoate. 1-Pyrroline-4-hydroxy-2-carboxylate + H2O <=> 2,5-Dioxopentanoate + Ammonia (R02280, EC 3.5.4.22). Catalysed by 1-pyrroline-4-hydroxy-2-carboxylate deaminase: dapA_3 (PSm6_48780).
4. 2,5-Dioxopentanoate <=> 2-Oxoglutarate. 2,5-Dioxopentanoate + NADP+ + H2O <=> 2-Oxoglutarate + NADPH + H+ (R00264, EC 1.2.1.26). Catalysed by 2,5-dioxopentanoate dehydrogenase: PSm6_48790.

Reaction sequence 56:
1. GMP <=> Guanosine. GMP + H2O <=> Guanosine + Orthophosphate (R01227, EC 3.1.3.5, 3.1.3.-). Catalysed by 5'-nucleotidase: PSm6_12200, PSm6_40240; 5'/3'-nucleotidase: surE; GMP/IMP 5'-nucleotidase: PSm6_17000.
2. Guanosine <=> Guanine. Guanosine + Orthophosphate <=> Guanine + alpha-D-Ribose 1-phosphate (R02147, EC 2.4.2.1). Catalysed by purine-nucleoside phosphorylase: deoD2; purine-nucleoside/S-methyl-5'-thioadenosine phosphorylase / adenosine deaminase: PSm6_31270; purine/pyrimidine-nucleoside phosphorylase: PSm6_60600.
3. Guanine <=> Xanthine. Guanine + H2O <=> Xanthine + Ammonia (R01676, EC 3.5.4.3). Catalysed by guanine deaminase: PSm6_43140, PSm6_46670.
4. Xanthine <=> Urate. Reaction R02103 (PSm6_30340, PSm6_30330, xdhA, xdhB, PSm6_30320), as in step 7 of reaction sequence 30.

Reaction sequence 57:
1. 1,6-Anhydro-N-acetyl-beta-muramate <=> N-Acetylmuramic acid 6-phosphate. ATP + 1,6-Anhydro-N-acetyl-beta-muramate + H2O <=> ADP + N-Acetylmuramic acid 6-phosphate (R12755, EC 2.7.1.170). Catalysed by anhydro-N-acetylmuramic acid kinase: anmK (PSm6_26920).
2. N-Acetylmuramic acid 6-phosphate <=> N-Acetylmuramate. N-Acetylmuramic acid 6-phosphate + H2O <=> N-Acetylmuramate + Orthophosphate (R11785, EC 3.1.3.105). Catalysed by N-acetyl-D-muramate 6-phosphate phosphatase: PSm6_37280.
3. N-Acetylmuramate <=> N-Acetylmuramic acid alpha-1-phosphate. N-Acetylmuramate + ATP <=> N-Acetylmuramic acid alpha-1-phosphate + ADP (R11024, EC 2.7.1.221). Catalysed by N-acetylmuramate 1-kinase: PSm6_26610.
4. N-Acetylmuramic acid alpha-1-phosphate <=> UDP-N-acetylmuramate. N-Acetylmuramic acid alpha-1-phosphate + UTP <=> UDP-N-acetylmuramate + Diphosphate (R11025, EC 2.7.7.99). Catalysed by N-acetyl-alpha-D-muramate 1-phosphate uridylyltransferase: PSm6_26620.

Reaction sequence 58:
1. 3-Phospho-D-glycerate <=> 3-Phosphonooxypyruvate. 3-Phospho-D-glycerate + NAD+ <=> 3-Phosphonooxypyruvate + NADH + H+ (R01513, EC 1.1.1.95). Catalysed by D-3-phosphoglycerate dehydrogenase / 2-oxoglutarate reductase: serA (PSm6_23510).
2. 3-Phosphonooxypyruvate <=> O-Phospho-L-serine. O-Phospho-L-serine + 2-Oxoglutarate <=> 3-Phosphonooxypyruvate + L-Glutamate (R04173, EC 2.6.1.52). Catalysed by phosphoserine aminotransferase: serC.
3. O-Phospho-L-serine <=> L-Serine. O-Phospho-L-serine + H2O <=> L-Serine + Orthophosphate (R00582, EC 3.1.3.3). Catalysed by phosphoserine phosphatase: PSm6_14770; phosphoserine / homoserine phosphotransferase: thrH.

Reaction sequence 59:
1. Chorismate <=> Prephenate (R01715, EC 5.4.99.5). Catalysed by chorismate mutase / prephenate dehydratase: pheA (PSm6_37340).
2. Prephenate <=> Phenylpyruvate. Prephenate <=> Phenylpyruvate + H2O + CO2 (R01373, EC 4.2.1.51). Catalysed by chorismate mutase / prephenate dehydratase: pheA.
3. Phenylpyruvate <=> L-Phenylalanine. L-Phenylalanine + 2-Oxoglutarate <=> Phenylpyruvate + L-Glutamate (R00694, EC 2.6.1.1, 2.6.1.57, 2.6.1.9). Catalysed by aspartate aminotransferase: phhC; histidinol-phosphate aminotransferase: hisC, hisC2; aromatic-amino-acid transaminase: aspC.

Reaction sequence 60:
1. Chorismate <=> Prephenate. Reaction R01715 (pheA), as in step 1 of reaction sequence 59.
2. Prephenate <=> L-Arogenate. Oxaloacetate + L-Arogenate <=> L-Aspartate + Prephenate (R01731, EC 2.6.1.57). Catalysed by aromatic-amino-acid transaminase: aspC.
3. L-Arogenate <=> L-Tyrosine. L-Arogenate + NAD+ <=> L-Tyrosine + CO2 + NADH + H+ (R00732, EC 1.3.1.43). Catalysed by cyclohexadieny/prephenate dehydrogenase / 3-phosphoshikimate 1-carboxyvinyltransferase: aroA.

Reaction sequence 61:
1. L-Glutamate <=> L-Glutamyl 5-phosphate. ATP + L-Glutamate <=> ADP + L-Glutamyl 5-phosphate (R00239, EC 2.7.2.11). Catalysed by glutamate 5-kinase: proB (PSm6_31040).
2. L-Glutamyl 5-phosphate <=> L-Glutamate 5-semialdehyde. L-Glutamate 5-semialdehyde + Orthophosphate + NADP+ <=> L-Glutamyl 5-phosphate + NADPH + H+ (R03313, EC 1.2.1.41). Catalysed by glutamate-5-semialdehyde dehydrogenase: proA (PSm6_29270).
3. L-Glutamate 5-semialdehyde <=> (S)-1-Pyrroline-5-carboxylate. L-Glutamate 5-semialdehyde <=> (S)-1-Pyrroline-5-carboxylate + H2O (R03314). Non-enzymatic.

Name of this pathway: Metabolic pathways - Pseudomonas solani Sm006
KEGG pathway psoa01100
